Fatty acid activation in an organism or community that the file does not name
Subsystem of draft (petemeng/metagenomics-best-practices), a genome-scale metabolic model of an organism or community that the file does not name. It holds 7 reactions and 2 genes.
The model file names no subsystems; reactions are grouped by the subsystem or pathway that their identifiers have in BiGG, VMH, KEGG or MetaCyc, so a group may be only a fragment of its pathway.

- ATP + CoA + Hexadecanoate (n-C16:0) -> AMP + Palmitoyl-CoA (n-C16:0CoA) + Diphosphate in the cytosol. Fatty acid  CoA ligase  hexadecanoate (EC 6.2.1.3), encoded by SGB_006__k141_24895_4 or SGB_006__k141_30010_7.
- ATP + CoA + Hexadecenoate (n-C16:1) -> AMP + Hexadecenoyl-CoA (n-C16:1CoA) + Diphosphate in the cytosol. Fatty acid  CoA ligase  hexadecenoate, encoded by SGB_006__k141_24895_4 or SGB_006__k141_30010_7.
- ATP + CoA + Octadecanoate (n-C18:0) -> AMP + Diphosphate + Stearoyl-CoA (n-C18:0CoA) in the cytosol. Fatty acid  CoA ligase  octadecanoate (EC 6.2.1.3), encoded by SGB_006__k141_30010_7.
- ATP + CoA + Octadecenoate (n-C18:1) -> AMP + Octadecenoyl-CoA (n-C18:1CoA) + Diphosphate in the cytosol. Fatty acid  CoA ligase  octadecenoate, encoded by SGB_006__k141_24895_4 or SGB_006__k141_30010_7.
- ATP + CoA + Vaccenic acid -> AMP + Diphosphate + Vaccenyl coenzyme A in the cytosol. Fatty-acid--CoA ligase, encoded by SGB_006__k141_30010_7.
- ATP + CoA + Linoleic acid (all cis C18:2) n-6 -> AMP + Linoleic coenzyme A + Diphosphate in the cytosol. Linoleic acid:CoA ligase (AMP-forming) (EC 6.2.1.3), encoded by SGB_006__k141_30010_7.
- ATP + CoA + Octanoate (n-C8:0) -> AMP + Octanoyl-CoA (n-C8:0CoA) + Diphosphate in the cytosol. Fatty-acid--CoA ligase (octanoate) (EC 6.2.1.3), encoded by SGB_006__k141_30010_7.

Genes: SGB_006__k141_24895_4, SGB_006__k141_30010_7